Phenylalanine, tyrosine and tryptophan biosynthesis in Saccharomyces cerevisiae S288C
Subsystem of The Consensus Genome-Scale Metabolic Model of Yeast (hongzhonglu/digital_cell_course), a genome-scale metabolic model of Saccharomyces cerevisiae S288C. It holds 18 reactions and 13 genes.

- D-erythrose 4-phosphate + H2O + phosphoenolpyruvate -> 7-phospho-2-dehydro-3-deoxy-D-arabino-heptonic acid + phosphate in the mitochondrion. 2-deoxy-D-arabino-heptulosonate 7-phosphate synthetase (EC 2.5.1.54), encoded by ARO3 [YDR035W] or ARO4 [YBR249C].
- D-erythrose 4-phosphate + H2O + phosphoenolpyruvate -> 7-phospho-2-dehydro-3-deoxy-D-arabino-heptonic acid + phosphate in the cytoplasm. 3-deoxy-D-arabino-heptulosonate 7-phosphate synthetase (EC 2.5.1.54), encoded by ARO4 [YBR249C] or ARO3 [YDR035W]. PMID 2880280.
- 7-phospho-2-dehydro-3-deoxy-D-arabino-heptonic acid -> 3-dehydroquinate + phosphate in the cytoplasm. 3-dehydroquinate synthase (EC 1.1.1.25, 2.5.1.19, 2.7.1.71, 4.2.1.10, 4.2.3.4), encoded by ARO1 [YDR127W]. PMID 6355828.
- 3-dehydroquinate -> 3-dehydroshikimate + H2O in the cytoplasm. 3-dehydroquinate dehydratase (EC 1.1.1.25, 2.5.1.19, 2.7.1.71, 4.2.1.10, 4.2.3.4), encoded by ARO1 [YDR127W].
- 3-dehydroshikimate + H+ + NADPH -> NADP(+) + shikimate in the cytoplasm. shikimate dehydrogenase (EC 1.1.1.25, 2.5.1.19, 2.7.1.71, 4.2.1.10, 4.2.3.4), encoded by ARO1 [YDR127W]. PMID 6355828.
- NADP(+) + prephenate -> 3-(4-hydroxyphenyl)pyruvate + carbon dioxide + NADPH in the cytoplasm. prephenate dehydrogenase (NADP) (EC 1.3.1.13), encoded by TYR1 [YBR166C]. PMID 2697638.
- ATP + shikimate -> 3-phosphoshikimic acid + ADP + H+ in the cytoplasm. shikimate kinase (EC 1.1.1.25, 2.5.1.19, 2.7.1.71, 4.2.1.10, 4.2.3.4), encoded by ARO1 [YDR127W]. PMID 6355828.
- 3-phosphoshikimic acid + phosphoenolpyruvate -> 5-O-(1-carboxyvinyl)-3-phosphoshikimic acid + phosphate in the cytoplasm. 3-phosphoshikimate 1-carboxyvinyltransferase (EC 1.1.1.25, 2.5.1.19, 2.7.1.71, 4.2.1.10, 4.2.3.4), encoded by ARO1 [YDR127W]. PMID 6355828.
- 5-O-(1-carboxyvinyl)-3-phosphoshikimic acid -> chorismate + phosphate in the cytoplasm. chorismate synthase (EC 4.2.3.5), encoded by ARO2 [YGL148W]. PMID 8971708.
- chorismate + L-glutamine -> anthranilate + H+ + L-glutamate + pyruvate in the cytoplasm. anthranilate synthase (EC 4.1.3.27), encoded by TRP2 [YER090W] and TRP3 [YKL211C]. PMID 8001582.
- anthranilate + PRPP -> diphosphate + N-(5-phospho-beta-D-ribosyl)anthranilate in the cytoplasm. anthranilate phosphoribosyltransferase (EC 2.4.2.18), encoded by TRP4 [YDR354W].
- N-(5-phospho-beta-D-ribosyl)anthranilate -> 1-(2-carboxyphenylamino)-1-deoxy-D-ribulose 5-phosphate in the cytoplasm. phosphoribosylanthranilate isomerase (EC 5.3.1.24), encoded by TRP1 [YDR007W]. PMID 348687.
- 1-(2-carboxyphenylamino)-1-deoxy-D-ribulose 5-phosphate + H+ -> 1-C-(indol-3-yl)glycerol 3-phosphate + carbon dioxide + H2O in the cytoplasm. indole-3-glycerol-phosphate synthase (EC 4.1.1.48, 4.1.3.27), encoded by TRP3 [YKL211C]. PMID 6323449.
- 1-C-(indol-3-yl)glycerol 3-phosphate + L-serine -> glyceraldehyde 3-phosphate + H2O + L-tryptophan in the cytoplasm. tryptophan synthase (indoleglycerol phosphate) (EC 4.2.1.20), encoded by TRP5 [YGL026C]. PMID 6342605.
- 2-oxoglutarate + L-tryptophan -> indole-3-pyruvate + L-glutamate in the cytoplasm. tryptophan transaminase (EC 2.6.1.39, 2.6.1.57), encoded by ARO8 [YGL202W]. PMID 9491082, 9491083.
- 2-oxoglutarate + L-phenylalanine <-> keto-phenylpyruvate + L-glutamate in the cytoplasm. phenylalanine transaminase (EC 2.6.1.39, 2.6.1.57), encoded by ARO8 [YGL202W]. PMID 9491082, 9491083. MetaNetX ID curated (PR #220)
- chorismate -> prephenate in the cytoplasm. chorismate mutase (EC 5.4.99.5), encoded by ARO7 [YPR060C]. PMID 3027508.
- H+ + prephenate -> carbon dioxide + H2O + keto-phenylpyruvate in the cytoplasm. prephenate dehydratase (EC 4.2.1.51), encoded by PHA2 [YNL316C]. PMID 7502583. MetaNetX ID curated (PR #220)

Genes: ARO3, ARO4, ARO1, TRP4, TRP2, TRP3, ARO7, ARO2, ARO8, TRP1, PHA2, TYR1, TRP5